Ubiquinone and other terpenoid-quinone biosynthesis in Leptospira interrogans serovar Icterohaemorrhagiae
Subsystem of 90062.4 (emmamglass/PATHGENN), a genome-scale metabolic model of Leptospira interrogans serovar Icterohaemorrhagiae. It holds 19 reactions and 36 genes.
The model file names no subsystems; reactions are grouped by the subsystem or pathway that their identifiers have in BiGG, VMH, KEGG or MetaCyc, so a group may be only a fragment of its pathway.
The model names genes by KEGG entries, such as ade:Adeh_0371. These are probably homologs, not this organism's own genes.

1. R08588, EC 1.21.-.-
   Dehypoxanthine futalosine => Cyclic de-hypoxanthine futalosine + 2 H+  (cytosol)
   Genes: ade:Adeh_0371 or lil:LA_2706

2. R05614, EC 2.1.1.64
   S-Adenosyl-L-methionine + 2-Octaprenyl-3-methyl-5-hydroxy-6-methoxy-1,4-benzoquinone <=> S-Adenosyl-homocysteine + Ubiquinone-8 + 3 H+  (cytosol)
   Genes: run:DR864_11465 or chel:AL346_11035 or lbj:LBJ_0070 or lkm:EFP84_11230 or paf:PAM18_3946 or hcp:HCN_1199 or lie:LIF_A0072 or mkc:kam1_547 or wfu:AXE80_12400 or palg:HFP57_00660 or trd:THERU_06435

3. S-Adenosyl-L-Methionine:3-(All-Trans-Octaprenyl)Benzene-1,2-Diol 2-O-Methyltransferase, EC 2.1.1.222
   2-Octaprenyl-6-hydroxyphenol + S-Adenosyl-L-methionine <=> 2-Octaprenyl-6-methoxyphenol + S-Adenosyl-homocysteine + H+  (cytosol)
   Genes: run:DR864_11465 or chel:AL346_11035 or lbj:LBJ_0070 or lkm:EFP84_11230 or paf:PAM18_3946 or hcp:HCN_1199 or lie:LIF_A0072 or mkc:kam1_547 or wfu:AXE80_12400 or palg:HFP57_00660 or trd:THERU_06435

4. S-Adenosyl-L-Methionine:3-Polyprenylcatechol 1-O-Methyltransferase;, EC 2.1.1.-, 2.1.1.222
   3-Polyprenylcatechol + S-Adenosyl-L-methionine <=> 2-Polyprenyl-6-methoxyphenol + S-Adenosyl-homocysteine + H+  (cytosol)
   Genes: run:DR864_11465 or chel:AL346_11035 or lbj:LBJ_0070 or lkm:EFP84_11230 or paf:PAM18_3946 or hcp:HCN_1199 or lie:LIF_A0072 or mkc:kam1_547 or wfu:AXE80_12400 or palg:HFP57_00660 or trd:THERU_06435

5. R08781, EC 2.1.1.114, 2.1.1.64
   2-Polyprenyl-3-methyl-5-hydroxy-6-methoxy-1,4-benzoquinone + S-Adenosyl-L-methionine <=> Q + S-Adenosyl-homocysteine  (cytosol)
   Genes: run:DR864_11465 or chel:AL346_11035 or lbj:LBJ_0070 or lkm:EFP84_11230 or paf:PAM18_3946 or hcp:HCN_1199 or lie:LIF_A0072 or mkc:kam1_547 or wfu:AXE80_12400 or palg:HFP57_00660 or trd:THERU_06435

6. R08774, EC 2.1.1.201
   2-Polyprenyl-6-methoxy-1,4-benzoquinone + S-Adenosyl-L-methionine <=> 2-Polyprenyl-3-methyl-6-methoxy-1,4-benzoquinone + S-Adenosyl-homocysteine + H+  (cytosol)
   Genes: tcm:HL41_07400 or npp:PP1Y_AT27497 or chro:CXB49_10840 or lil:LB_215 or tsu:Tresu_1685 or lis:LIL_10662 or tnp:Tnap_0551

7. S-Adenosyl-L-Methione:Demethylmenaquinone Methyltransferase, EC 2.1.1.163
   2dmmq7 + S-Adenosyl-L-methionine <=> mql7 + S-Adenosyl-homocysteine + H+  (cytosol)
   Genes: tcm:HL41_07400 or npp:PP1Y_AT27497 or chro:CXB49_10840 or lil:LB_215 or tsu:Tresu_1685 or lis:LIL_10662 or tnp:Tnap_0551

8. S-adenosyl-L-methione:demethylmenaquinol methyltransferase, EC 2.1.1.163
   Demethylmenaquinol + S-Adenosyl-L-methionine <=> S-Adenosyl-homocysteine + H+ + Menaquinol  (cytosol)
   Genes: tcm:HL41_07400 or npp:PP1Y_AT27497 or chro:CXB49_10840 or lil:LB_215 or tsu:Tresu_1685 or lis:LIL_10662 or tnp:Tnap_0551

9. peptidyl-glutamate 4-carboxylase (menaquinone-epoxidizing), EC 4.1.1.90
   2,3-Epoxymenaquinone + Gla protein + H2O + H+ <=> Menaquinol + Gla protein precursor + O2 + CO2  (cytosol)
   Genes: gai:IMCC3135_16340

10. Nadh:Menaquinone Oxidoreductase, EC 1.6.5.2
   NADH + H+ + mql7 <=> NAD + Menaquinol  (cytosol)
   Genes: dat:HRM2_16600 or pact:CA264_10595

11. Peptidyl-Glutamate 4-Carboxylase (2-Methyl-3-Phytyl-1,4-Naphthoquinone-Epoxidizing), EC 4.1.1.90
   Vitamin K1 oxide + H2O + H+ + Gla protein <=> Phytonadiol + O2 + CO2 + Gla protein precursor  (cytosol)
   Genes: gai:IMCC3135_16340

12. 4-hydroxy-3-polyprenylbenzoate carboxy-lyase, EC 4.1.1.-
   2-Polyprenylphenol + CO2 <=> 4-Hydroxy-3-polyprenylbenzoate + H+  (cytosol)
   Genes: din:Selin_2041 or lil:LA_2335

13. Polyisopentenylpyrolinate:4-hydroxybenzoate nonaprenyltransferase, EC 2.5.1.-, 2.5.1.39
   Polyprenyl diphosphate + 4-Hydroxybenzoate <=> PPi + H+ + 4-Hydroxy-3-polyprenylbenzoate  (cytosol)
   Genes: lil:LA_2332 or rau:MC5_02555

14. rxn03397_c, EC 2.1.1.201
   2-Octaprenyl-6-methoxy-1,4-benzoquinone + S-Adenosyl-L-methionine => 2-Octaprenyl-3-methyl-6-methoxy-1,4-benzoquinone + S-Adenosyl-homocysteine + H+  (cytosol)
   Genes: tcm:HL41_07400 or npp:PP1Y_AT27497 or chro:CXB49_10840 or lil:LB_215 or tsu:Tresu_1685 or lis:LIL_10662 or tnp:Tnap_0551

15. rxn04674, EC 2.1.1.163
   Demethylphylloquinone + S-Adenosyl-L-methionine => Vitamin K1 + S-Adenosyl-homocysteine + H+  (cytosol)
   Genes: tcm:HL41_07400 or npp:PP1Y_AT27497 or chro:CXB49_10840 or lil:LB_215 or tsu:Tresu_1685 or lis:LIL_10662 or tnp:Tnap_0551

16. Tyrosine Transaminase, EC 2.6.1.1, 2.6.1.5, 2.6.1.57
   L-Tyrosine + 2-Oxoglutarate <=> p-hydroxyphenylpyruvate + L-Glutamate  (cytosol)
   Genes: lic:LIC_11790 or lis:LIL_11112 or pmut:DPM13_18890 or pho:PH0771 or kst:KSMBR1_2855

17. 5-Enolpyruvoyl-6-Hydroxy-2-Succinylcyclohex-3-Ene-1-Carboxylate Pyruvate-Lyase [(1R,6R)-6-Hydroxy-2-Succinylcyclohexa-2,4-Diene-1-Carboxylate-Forming], EC 4.2.99.20
   2-Succinyl-5-enolpyruvyl-6-hydroxy-3-cyclohexene-1-carboxylate => SHCHC + Pyruvate  (cytosol)
   Genes: cml:BN424_3100 or bcoh:BC6307_17615 or meku:HUW50_02925

18. 4-Hydroxybenzoyl-CoA hydrolase, EC 3.1.2.23
   4-Hydroxybenzoyl-CoA + H2O => CoA + H+ + 4-Hydroxybenzoate  (cytosol)
   Genes: lil:LA_3529

19. All-Trans-Octaprenyl-Diphosphate:4-Hydroxybenzoate 3-Octaprenyltransferase, EC 2.5.1.-, 2.5.1.39
   Farnesylfarnesylgeraniol + 4-Hydroxybenzoate => 3-Octaprenyl-4-hydroxybenzoate + PPi + H+  (cytosol)
   Genes: lil:LA_2332 or rau:MC5_02555